Path2Models BMID000000140816: Aflatoxin biosynthesis
Organism: Bifidobacterium longum subsp. longum (strain ATCC 15707 / DSM 20219 / JCM 1217 / NCTC 11818 / E194b)
1 reaction and 1 gene.
The model assigns no subsystems; reactions are grouped by the KEGG pathway of their KEGG reaction, so a group may be only a fragment of its pathway. Arrows are two-way because the pipeline did not curate directions.

1. Acetyl-CoA:carbon-dioxide ligase (ADP-forming), EC 6.4.1.2
   H(+) + malonyl-CoA(5-) + ADP + phosphate <=> acetyl-CoA(4-) + ATP + bicarbonate  (intracellular)
   Genes: BLLJ_RS08945 [BLLJ_1732]
   KEGG R00742